Mannan Metabolism in Clostridium saccharoperbutylacetonicum N1 4 HMT
Subsystem of EMBL GEMs Clostridium saccharoperbutylacetonicum N1 4 HMT, a genome-scale metabolic model of Clostridium saccharoperbutylacetonicum N1 4 HMT. It holds 6 reactions and 2 genes.
The model file names no subsystems; reactions are grouped by the subsystem or pathway that their identifiers have in BiGG, VMH, KEGG or MetaCyc, so a group may be only a fragment of its pathway.

reaction | equation | compartment | EC | gene rule | PMID
Hydrolysis of galactomannan (extracellular) | 149 H2O + Galactomannan (n=600 repeat units mannose, alpha-1,4 man) → 150 Galactomannan(n=4 repeat units mannose, alpha-1,4 man) | extracellular space | - | WP_015391954.1 | -
Hydrolysis of galactomannan (extracellular) | 99 H2O + Galactomannan (n=600 repeat units mannose, alpha-1,4 man) → 100 Galactomannan(n=6 repeat units mannose, alpha-1,4 man) | extracellular space | - | WP_015391954.1 | -
Hydrolysis of galactomannan (extracellular) | 124 H2O + Galactomannan (n=600 repeat units mannose, alpha-1,4 man) → 75 Galactomannan(n=4 repeat units mannose, alpha-1,4 man) + 50 Galactomannan(n=6 repeat units mannose, alpha-1,4 man) | extracellular space | - | WP_015391954.1 | -
Hydrolysis of glucomannan (extracellular) | 149 H2O + Glucomannan (n=600 repeat units, glc beta-1,4 man) → 150 Glucomannan (n=4 repeat units, glc beta-1,4 man) | extracellular space | - | WP_015391947.1 and WP_015391954.1 | -
Hydrolysis of glucomannan (extracellular) | 99 H2O + Glucomannan (n=600 repeat units, glc beta-1,4 man) → 100 Glucomannan (n=6 repeat units, glc beta-1,4 man) | extracellular space | - | WP_015391947.1 and WP_015391954.1 | -
Hydrolysis of glucomannan (extracellular) | 124 H2O + Glucomannan (n=600 repeat units, glc beta-1,4 man) → 75 Glucomannan (n=4 repeat units, glc beta-1,4 man) + 50 Glucomannan (n=6 repeat units, glc beta-1,4 man) | extracellular space | - | WP_015391947.1 and WP_015391954.1 | -